Cardiolipin Biosynthesis CL(10:0/16:0/17:0/23:0) (SMP0600017)

Organism: Rattus norvegicus
Category: Metabolite Pathway / Metabolic
Propagated by homology from SMP0178157

Description:
Cardiolipin (CL) is an important component of the inner mitochondrial membrane where it constitutes about 20% of the total lipid composition. It is essential for the optimal function of numerous enzymes that are involved in mitochondrial energy metabolism (Wikipedia). Cardiolipin biosynthesis occurs mainly in the mitochondria, but there also exists an alternative synthesis route for CDP-diacylglycerol that takes place in the endoplasmic reticulum. This second route may supplement this pathway. All membrane-localized enzymes are coloured dark green in the image. First, dihydroxyacetone phosphate (or glycerone phosphate) from glycolysis is used by the cytosolic enzyme glycerol-3-phosphate dehydrogenase [NAD(+)] to synthesize sn-glycerol 3-phosphate. Second, the mitochondrial outer membrane enzyme glycerol-3-phosphate acyltransferase esterifies an acyl-group to the sn-1 position of sn-glycerol 3-phosphate to form 1-acyl-sn-glycerol 3-phosphate (lysophosphatidic acid or LPA). Third, the enzyme 1-acyl-sn-glycerol-3-phosphate acyltransferase converts LPA into phosphatidic acid (PA or 1,2-diacyl-sn-glycerol 3-phosphate) by esterifying an acyl-group to the sn-2 position of the glycerol backbone. PA is then transferred to the inner mitochondrial membrane to continue cardiolipin synthesis. Fourth, magnesium-dependent phosphatidate cytidylyltransferase catalyzes the conversion of PA into CDP-diacylglycerol. Fifth, CDP-diacylglycerol--glycerol-3-phosphate 3-phosphatidyltransferase synthesizes phosphatidylglycerophosphate (PGP). Sixth, phosphatidylglycerophosphatase and protein-tyrosine phosphatase dephosphorylates PGP to form phosphatidylglycerol (PG). Last, cardiolipin synthase catalyzes the synthesis of cardiolipin by transferring a phosphatidyl group from a second CDP-diacylglycerol to PG. It requires a divalent metal cation cofactor.

References:
PMID 15057822, PMID 22673903, PMID 15489334, PMID 15632090